methyl tert-butyl ether degradation in an organism or community that the file does not name
Subsystem of Mada106 (Talon-Jost/SynCom), a genome-scale metabolic model of an organism or community that the file does not name. It holds 21 reactions and 8 genes.

1. Acetyl-CoA:acetyl-CoA C-acetyltransferase (rxn00178_c0), EC 2.3.1.16, 2.3.1.9
   2 Acetyl-CoA <=> CoA + Acetoacetyl-CoA  (cytosol)
   Genes: gnl_DSMZ_unitig_0_quiver_consensus_106268_105099 or gnl_DSMZ_unitig_0_quiver_consensus_1413812_1412655 or gnl_DSMZ_unitig_0_quiver_consensus_1456255_1457439 or gnl_DSMZ_unitig_0_quiver_consensus_39862_41064 or gnl_DSMZ_unitig_0_quiver_consensus_507328_508515
   KEGG R00238; MetaNetX MNXR95194

2. (S)-3-Hydroxybutanoyl-CoA:NAD+ oxidoreductase (rxn01451_c0), EC 1.1.1.35
   NAD + (S)-3-Hydroxybutyryl-CoA <=> H+ + NADH + Acetoacetyl-CoA  (cytosol)
   Genes: gnl_DSMZ_unitig_0_quiver_consensus_41105_43258
   KEGG R01975; MetaNetX MNXR100541

3. butanoyl-CoA:acetyl-CoA C-butanoyltransferase (rxn00874_c0), EC 2.3.1.9, 2.3.1.16
   Acetyl-CoA + Butyryl-CoA <=> CoA + 3-Oxohexanoyl-CoA  (cytosol)
   Genes: gnl_DSMZ_unitig_0_quiver_consensus_1456255_1457514 or gnl_DSMZ_unitig_0_quiver_consensus_2229361_2230407
   KEGG R01177; MetaNetX MNXR95196

4. (S)-Hydroxyhexanoyl-CoA:NAD+ oxidoreductase (rxn03249_c0), EC 1.1.1.35
   NAD + (S)-Hydroxyhexanoyl-CoA <=> H+ + NADH + 3-Oxohexanoyl-CoA  (cytosol)
   Genes: gnl_DSMZ_unitig_0_quiver_consensus_41105_43258
   KEGG R04748; MetaNetX MNXR100543

5. (S)-3-Hydroxyhexadecanoyl-CoA:NAD+ oxidoreductase (rxn03239_c0), EC 1.1.1.35
   NAD + (S)-3-Hydroxyhexadecanoyl-CoA <=> H+ + NADH + 3-Oxopalmitoyl-CoA  (cytosol)
   Genes: gnl_DSMZ_unitig_0_quiver_consensus_41105_43258
   KEGG R04737; MetaNetX MNXR100548

6. (S)-3-Hydroxydodecanoyl-CoA:NAD+ oxidoreductase (rxn03242_c0), EC 1.1.1.35
   NAD + (S)-3-Hydroxydodecanoyl-CoA <=> H+ + NADH + 3-Oxododecanoyl-CoA  (cytosol)
   Genes: gnl_DSMZ_unitig_0_quiver_consensus_41105_43258
   KEGG R04741; MetaNetX MNXR100546

7. (S)-Hydroxydecanoyl-CoA:NAD+ oxidoreductase (rxn03244_c0), EC 1.1.1.35
   NAD + (S)-Hydroxydecanoyl-CoA <=> H+ + NADH + 3-Oxodecanoyl-CoA  (cytosol)
   Genes: gnl_DSMZ_unitig_0_quiver_consensus_41105_43258
   KEGG R04743; MetaNetX MNXR100545

8. (S)-Hydroxyoctanoyl-CoA:NAD+ oxidoreductase (rxn03246_c0), EC 1.1.1.35
   NAD + (S)-Hydroxyoctanoyl-CoA <=> H+ + NADH + 3-Oxooctanoyl-CoA  (cytosol)
   Genes: gnl_DSMZ_unitig_0_quiver_consensus_41105_43258
   KEGG R04745; MetaNetX MNXR100544

9. 3alpha,7alpha,24-trihydroxy-5beta-cholestanoyl-CoA:NAD+ oxidoreductase (rxn03287_c0), EC 1.1.1.35
   NAD + 3alpha,7alpha,24-Trihydroxy-5beta-cholestanoyl-CoA <=> H+ + NADH + 3alpha,7alpha-Dihydroxy-5beta-24-oxocholestanoyl-CoA  (cytosol)
   Genes: gnl_DSMZ_unitig_0_quiver_consensus_41105_43258
   KEGG R04810; MetaNetX MNXR109134

10. 3alpha,7alpha,12alpha,24-tetrahydroxy-5beta-cholestanoyl-CoA:NAD+ oxidoreductase (rxn03289_c0), EC 1.1.1.35
   NAD + 3alpha,7alpha,12alpha,24-Tetrahydroxy-5beta-cholestanoyl-CoA <=> H+ + NADH + 3alpha,7alpha,12alpha-Trihydroxy-5beta-24-oxocholestanoyl-CoA  (cytosol)
   Genes: gnl_DSMZ_unitig_0_quiver_consensus_41105_43258
   KEGG R04812; MetaNetX MNXR109136

11. 3alpha,7alpha,12alpha,24-tetrahydroxy-5beta-cholestanoyl-CoA:NAD+ oxidoreductase (rxn15495_c0), EC 1.1.1.35
   NAD + (24R,25R)-3alpha,7alpha,12alpha,24-Tetrahydroxy-5beta-cholestan-26- oyl-CoA <=> H+ + NADH + 3alpha,7alpha,12alpha-Trihydroxy-5beta-24-oxocholestanoyl-CoA  (cytosol)
   Genes: gnl_DSMZ_unitig_0_quiver_consensus_41105_43258

12. (3S)-3-Hydroxyacyl-CoA:NAD+ oxidoreductase (rxn03860_c0), EC 1.1.1.35
   NAD + (Hydroxymethylphenyl)succinyl-CoA <=> H+ + NADH + Benzoylsuccinyl-CoA  (cytosol)
   Genes: gnl_DSMZ_unitig_0_quiver_consensus_41105_43258
   KEGG R05575; MetaNetX MNXR109693

13. (S)-3-hydroxyacyl-CoA:NAD+ oxidoreductase (rxn04750_c0), EC 1.1.1.35
   H+ + NADH + 3-Oxoadipyl-CoA => NAD + (3S)-3-Hydroxyadipyl-CoA  (cytosol)
   Genes: gnl_DSMZ_unitig_0_quiver_consensus_41105_43258
   KEGG R06941; MetaNetX MNXR100555

14. (3S)-3-Hydroxyacyl-CoA:NAD+ oxidoreductase (rxn06037_c0), EC 1.1.1.35
   NAD + (S)-3-Hydroxyacyl-CoA <=> H+ + NADH + 3-Oxoacyl-CoA  (cytosol)
   Genes: gnl_DSMZ_unitig_0_quiver_consensus_41105_43258
   KEGG R01778; MetaNetX MNXR100551

15. (S)-3-Hydroxytetradecanoyl-CoA:NAD+ oxidoreductase (rxn06777_c0), EC 1.1.1.35
   H+ + NADH + 3-Oxotetradecanoyl-CoA => NAD + (S)-3-Hydroxytetradecanoyl-CoA  (cytosol)
   Genes: gnl_DSMZ_unitig_0_quiver_consensus_41105_43258
   KEGG R04739; MetaNetX MNXR100547

16. rxn07680 (rxn07680_c0), EC 1.1.1.35
   NAD + 3-Hydroxy-OPC8-CoA <=> H+ + NADH + 3-Oxo-OPC8-CoA  (cytosol)
   Genes: gnl_DSMZ_unitig_0_quiver_consensus_41105_43258
   KEGG R07890; MetaNetX MNXR111473

17. rxn07684 (rxn07684_c0), EC 1.1.1.35
   NAD + 3-Hydroxy-OPC6-CoA <=> H+ + NADH + 3-Oxo-OPC6-CoA  (cytosol)
   Genes: gnl_DSMZ_unitig_0_quiver_consensus_41105_43258
   KEGG R07894; MetaNetX MNXR111477

18. rxn07688 (rxn07688_c0), EC 1.1.1.35
   NAD + 3-Hydroxy-OPC4-CoA <=> H+ + NADH + 3-Oxo-OPC4-CoA  (cytosol)
   Genes: gnl_DSMZ_unitig_0_quiver_consensus_41105_43258
   KEGG R07898; MetaNetX MNXR111481

19. 3-hydroxy-5-methylhex-4-enoyl-CoA:NAD+ oxidoreductase (rxn07883_c0), EC 1.1.1.35
   NAD + 3-Hydroxy-5-methylhex-4-enoyl-CoA <=> H+ + NADH + 5-Methyl-3-oxo-4-hexenoyl-CoA  (cytosol)
   Genes: gnl_DSMZ_unitig_0_quiver_consensus_41105_43258
   KEGG R08094; MetaNetX MNXR111673

20. 3-hydroxyacyl-CoA dehydrogenase (3-oxooctadecanoyl-CoA) (rxn08700_c0), EC 1.1.1.35
   NAD + (S)-3-Hydroxyoctadecanoyl-CoA => H+ + NADH + 3-Oxostearoyl-CoA  (cytosol)
   Genes: gnl_DSMZ_unitig_0_quiver_consensus_41105_43258

21. 3-Hydroxy-2-methylpropanoate:NAD+ oxidoreductase (rxn15510_c0), EC 1.1.1.35
   NAD + (2R)-3-hydroxy-2-methylpropanoate <=> H+ + NADH + (2S)-2-methyl-3-oxopropanoate  (cytosol)
   Genes: gnl_DSMZ_unitig_0_quiver_consensus_41105_43258